starch synthesis in Arabidopsis thaliana
Subsystem of Arnold2014_fum2_Cntl_Loopless_tpt2 (HAHerrmann/FluxSamplingCol0Fum2), a genome-scale metabolic model of Arabidopsis thaliana. It holds 6 reactions and 15 genes.

reaction | equation | compartment | EC | gene rule | PMID
PGI_h: G6P isomerase | Fructose 6-phosphate <=> Glucose 6-phosphate | chloroplast | 5.3.1.9 | 2*(PGI1 [AT4G24620]) | -
PGM_h: Phosphoglucomutase | Glucose 6-phosphate <=> Glucose 1-phosphate | chloroplast | 5.4.2.2 | PGM3 [AT1G23190] or PGM2 [AT1G70730] or PGM [AT5G51820] | -
AGPase_h: G1P adenylyltransferase | Glucose 1-phosphate + ATP => ADP-Glucose + Diphosphate, Pyrophosphate | chloroplast | 2.7.7.27 | 2*(APL1 [AT5G19220] or APL2 [AT1G27680] or APL3 [AT4G39210] or APL4 [AT2G21590]) and 2*(ADG1 [AT5G48300] or APS2 [AT1G05610]) | -
StS_h1: starch synthase | ADP-Glucose + H2O, water => H+, proton + ADP + Starch, X+1 glucose units | chloroplast | 2.4.1.21 | SS1 [AT5G24300] or SS2 [AT3G01180] or SS3 [AT1G11720] or SS4 [AT4G18240] | -
StS_h2: starch synthase | Starch, X+1 glucose units + ADP-Glucose => Starch, X+2 glucose units + H+, proton + ADP | chloroplast | 2.4.1.21 | SS1 [AT5G24300] or SS2 [AT3G01180] or SS3 [AT1G11720] or SS4 [AT4G18240] | - Closed in the default model.
StS_h3: starch synthase | Starch, X+2 glucose units + ADP-Glucose => Starch, X+3 glucose units + ADP + H+, proton | chloroplast | 2.4.1.21 | SS1 [AT5G24300] or SS2 [AT3G01180] or SS3 [AT1G11720] or SS4 [AT4G18240] | -

Genes: 2*, PGI1, PGM3, PGM2, PGM, APL1, APL2, APL3, APL4, ADG1, APS2, SS1, SS2, SS3, SS4